KBase model GCF_000332115.1, a genome-scale metabolic model of Nonlabens dokdonensis DSW-6: subsystems with one or two reactions
The model file names no subsystems; reactions are grouped by the subsystem or pathway that their identifiers have in BiGG, VMH, KEGG or MetaCyc, so a group may be only a fragment of its pathway.

1. (S)-3-Hydroxybutanoyl-CoA:NADP+ oxidoreductase, EC 1.1.1.157
   NADP + (S)-3-Hydroxybutyryl-CoA <-> NADPH + H+ + Acetoacetyl-CoA  (cytosol)
   Genes: DDD_RS12260 and DDD_RS10410
Subsystem: Benzoate degradation

1. Sulfate adenyltransferase
   H2O + ATP + GTP + Sulfate <-> Phosphate + PPi + GDP + H+ + APS  (cytosol)
   Genes: DDD_RS10785 and DDD_RS10780
Subsystem: Cysteine Metabolism

1. Lactose galactohydrolase, EC 3.2.1.108, 3.2.1.23
   H2O + LACT <-> D-Glucose + Galactose  (cytosol)
   Genes: DDD_RS01540
2. UDP-N-acetyl-D-glucosamine pyrophosphohydrolase (periplasm), EC 3.6.1.45
   2 H+ + UMP + N-Acetyl-D-glucosamine1-phosphate -> H2O + UDP-N-acetylglucosamine  (cytosol)
Subsystem: Alternate Carbon Metabolism

1. D-arabinose-5-phosphate aldose-ketose-isomerase, EC 5.3.1.13
   D-Arabinose5-phosphate <-> D-Ribulose5-phosphate  (cytosol)
   Genes: DDD_RS10990
Subsystem: superpathway of (Kdo)2-lipid A biosynthesis

1. diphosphate phosphohydrolase, EC 3.6.1.1
   H2O + PPi -> 2 Phosphate + H+  (cytosol)
   Genes: DDD_RS16945
Subsystem: (aminomethyl)phosphonate degradation

1. L-Serine hydro-lyase (adding homocysteine), EC 4.2.1.22
   L-Serine + Homocysteine <-> H2O + Cystathionine  (cytosol)
   Genes: DDD_RS16560 and DDD_RS09805
Subsystem: Methionine Metabolism

1. ATP:acetate phosphotransferase, EC 2.7.2.1, 2.7.2.15
   ATP + Acetate <-> ADP + Acetylphosphate  (cytosol)
   Genes: DDD_RS00655
2. acetyl-CoA:phosphate acetyltransferase, EC 2.3.1.8
   Phosphate + Acetyl-CoA <-> CoA + Acetylphosphate  (cytosol)
   Genes: DDD_RS00650
Subsystem: Taurine and hypotaurine metabolism

1. H2Ot5
   H2O [cytosol] -> H2O [extracellular space]
Subsystem: Transport, Vacuolar

1. dihydroorotic acid (menaquinone-8), EC 1.3.3.1
   S-Dihydroorotate + Menaquinone 8 -> Orotate + Menaquinol 8  (cytosol)
   Genes: DDD_RS10305
Subsystem: Purine and Pyrimidine Biosynthesis

1. NMN permease
   Nicotinamide ribonucleotide [extracellular space] <-> Nicotinamide ribonucleotide [cytosol]
   Genes: DDD_RS07195
2. Potassium uptake, EC 1.A.1.-.-
   K+ [extracellular space] <-> K+ [cytosol]
   Genes: DDD_RS03520 and DDD_RS15170 and DDD_RS11085 and DDD_RS12585 and DDD_RS02325
Subsystem: Transport, Outer Membrane Porin

1. Sedoheptulose 1,7-bisphosphate D-glyceraldehyde-3-phosphate-lyase, EC 4.1.2.-, 4.1.2.13
   Sedoheptulose 1,7-bisphosphate <-> Glycerone-phosphate + D-Erythrose4-phosphate  (cytosol)
   Genes: DDD_RS08745
2. D-Fructose 6-phosphate:D-glyceraldehyde-3-phosphate glycolaldehyde transferase, EC 2.2.1.1
   D-fructose-6-phosphate + Glyceraldehyde3-phosphate <-> D-Xylulose5-phosphate + D-Erythrose4-phosphate  (cytosol)
   Genes: DDD_RS01030 or DDD_RS01025
Subsystem: Carbon fixation in photosynthetic organisms

1. Uridine permease
   H+ [extracellular space] + Uridine [extracellular space] <-> H+ [cytosol] + Uridine [cytosol]
   Genes: DDD_RS04885
Subsystem: Transport, periplasmatic

1. D-glucose transport in via proton symport
   D-Glucose [extracellular space] + H+ [extracellular space] <-> D-Glucose [cytosol] + H+ [cytosol]
   Genes: DDD_RS08895
Subsystem: 1,3-propanediol biosynthesis (engineered)

1. ATP:D-tagatose-6-phosphate 1-phosphotransferase, EC 2.7.1.11, 2.7.1.144, 2.7.1.56
   ATP + D-Tagatose 6-phosphate <-> ADP + H+ + D-Tagatose 1,6-biphosphate  (cytosol)
   Genes: DDD_RS16160
2. UDPglucose 4-epimerase, EC 5.1.3.2
   UDP-glucose <-> UDP-galactose  (cytosol)
   Genes: DDD_RS09215 and DDD_RS16865 and DDD_RS16755
Subsystem: Galactose metabolism

1. Superoxide:superoxide oxidoreductase, EC 1.15.1.1
   2 H+ + 2 O2- -> O2 + H2O2  (cytosol)
   Genes: DDD_RS05195 or DDD_RS15715
Subsystem: superoxide radicals degradation

1. GTP 7,8-8,9-dihydrolase, EC 3.5.4.16
   H2O + GTP -> Formate + H+ + 7,8-Dihydroneopterin 3'-triphosphate  (cytosol)
   Genes: DDD_RS14470 and DDD_RS10030
2. 1,4-dihydroxy-2-naphthoate octaprenyltransferase, EC 2.5.1.74
   1-4-Dihydroxy-2-naphthoate + Farnesylfarnesylgeraniol -> CO2 + PPi + 2-Demethylmenaquinol 8  (cytosol)
Subsystem: superpathway of chorismate metabolism

1. 5-carboxymethyl-2-hydroxymuconic-semialdehyde:NAD+ oxidoreductase, EC 1.1.1.312, 1.2.1.45, 1.2.1.60
   H2O + NAD + 5-Carboxymethyl-2-hydroxymuconic semialdehyde -> NADH + 2 H+ + 5-Carboxymethyl-2-hydroxymuconate  (cytosol)
   Genes: DDD_RS09740
Subsystem: Tyrosine metabolism

1. fumarate reductase, EC 1.3.99.1
   Fumarate + Menaquinol 8 <-> Succinate + Menaquinone 8  (cytosol)
   Genes: DDD_RS07280 or (DDD_RS07285 and DDD_RS07280)
2. fumarate reductase, EC 1.3.99.1
   Fumarate + 2-Demethylmenaquinol 8 <-> Succinate + 2-Demethylmenaquinone 8  (cytosol)
   Genes: DDD_RS07280 or (DDD_RS07285 and DDD_RS07280)
Subsystem: Citric Acid Cycle

1. Farnesyl diphosphate:Isopentenyl diphosphate farnesyl cistransferase, EC 2.5.1.-
   Isopentenyldiphosphate + Farnesyldiphosphate -> PPi + H+ + trans,trans,cis-Geranylgeranyl diphosphate  (cytosol)
   Genes: DDD_RS07710
Subsystem: rubber biosynthesis

1. Acetoin:NAD+ oxidoreductase, EC 1.1.1.-, 1.1.1.304, 1.1.1.5
   NAD + ACTN <-> NADH + H+ + DTYL  (cytosol)
   Genes: DDD_RS01520
2. Acetoacetate:CoA ligase (AMP-forming), EC 6.2.1.16
   ATP + CoA + Acetoacetate -> PPi + AMP + H+ + Acetoacetyl-CoA  (cytosol)
   Genes: DDD_RS00765 and DDD_RS00780 and DDD_RS00750 and DDD_RS00740 and DDD_RS14315 and DDD_RS00755 and DDD_RS00795 and DDD_RS00770 and DDD_RS00760 and DDD_RS00785 and DDD_RS17175
Subsystem: Butanoate metabolism

1. L-Isoleucine:NAD+ oxidoreductase(deaminating), EC 1.4.1.9
   H2O + NAD + L-Isoleucine <-> NADH + NH3 + H+ + 3MOP  (cytosol)
   Genes: DDD_RS01910
Subsystem: Valine, leucine and isoleucine biosynthesis

1. F(1)-ATPase, EC 3.6.3.14, 7.1.2.2
   ADP [cytosol] + Phosphate [cytosol] + 4 H+ [extracellular space] <-> H2O [cytosol] + ATP [cytosol] + 3 H+ [cytosol]
   Genes: DDD_RS06360 and DDD_RS05710 and DDD_RS06355 and DDD_RS06380 and DDD_RS05715 and DDD_RS06345
Subsystem: ATP biosynthesis

1. alanine racemase, EC 5.1.1.1
   L-Alanine <-> D-Alanine  (cytosol)
   Genes: DDD_RS06300
2. D-AlanineD-Alanine ligase (ADP-forming), EC 6.3.2.4
   ATP + 2 D-Alanine -> ADP + Phosphate + H+ + Ala-Ala  (cytosol)
Subsystem: D-Alanine metabolism

1. dihydronicotinamide adenine dinucleotide-coenzyme Q reductase, EC 1.6.5.2, 1.6.5.3, 1.6.5.9
   NADH + H+ + Ubiquinone-8 -> NAD + Ubiquinol-8  (cytosol)
   Genes: DDD_RS16915 or DDD_RS14815
2. fumarate reductase complex (i.e. FRD, involved in anaerobic respiration, repressed in aerobic respiration), EC 1.3.5.1, 1.3.99.1
   Succinate + Ubiquinone-8 <-> Fumarate + Ubiquinol-8  (cytosol)
   Genes: DDD_RS07280 or (DDD_RS07285 and DDD_RS07280)
Subsystem: aerobic respiration I (cytochrome c)

1. (S)-3-hydroxy-3-methylglutaryl-CoA acetoacetate-lyase (acetyl-CoA-forming), EC 4.1.3.4
   HMG-CoA <-> Acetyl-CoA + Acetoacetate  (cytosol)
   Genes: DDD_RS10335
2. succinyl-CoA:acetoacetate CoA-transferase, EC 2.8.3.5
   Succinyl-CoA + Acetoacetate <-> Succinate + Acetoacetyl-CoA  (cytosol)
   Genes: DDD_RS06435 or DDD_RS06445
Subsystem: Synthesis and degradation of ketone bodies

1. acyl-coenzyme A ligase, EC 6.2.1.3
   ATP + CoA + ocdca -> PPi + AMP + H+ + strcoa  (cytosol)
   Genes: DDD_RS00765 and DDD_RS00780 and DDD_RS00750 and DDD_RS00740 and DDD_RS00770 and DDD_RS00755 and DDD_RS14315 and DDD_RS00795 and DDD_RS00760 and DDD_RS00785 and DDD_RS17175
2. acyl-coenzyme A ligase, EC 6.2.1.3
   ATP + CoA + Myristic acid -> PPi + AMP + H+ + Myristoyl-CoA  (cytosol)
   Genes: DDD_RS00765 and DDD_RS00780 and DDD_RS00750 and DDD_RS00740 and DDD_RS00770 and DDD_RS00755 and DDD_RS00795 and DDD_RS14315 and DDD_RS00760 and DDD_RS00785 and DDD_RS17175
Subsystem: long-chain fatty acid activation

1. O-Succinyl-L-homoserine succinate-lyase (adding cysteine), EC 2.5.1.48
   Succinate + H+ + Cystathionine <-> L-Cysteine + O-Succinyl-L-homoserine  (cytosol)
   Genes: DDD_RS08055
Subsystem: Methionine and cysteine metabolism

1. 3-Hydroxy-2-methylpropanoate:NAD+ oxidoreductase, EC 1.1.1.31
   NAD + 3-Hydroxyisobutyrate <-> NADH + H+ + 3-Oxo-2-methylpropanoate  (cytosol)
   Genes: DDD_RS12610 and DDD_RS10410
2. acyl-CoA dehydrogenase (isovaleryl-CoA), EC 1.3.99.10
   NADH + H+ + Dimethylacryloyl-CoA -> NAD + Isovaleryl-CoA  (cytosol)
Subsystem: Valine, leucine, and isoleucine metabolism

1. Succinate:(acceptor) oxidoreductase, EC 1.3.99.1
   Fumarate + FADH2 -> FAD + Succinate + H+  (cytosol)
   Genes: DDD_RS07285 and DDD_RS07280
Subsystem: Carbon fixation pathways in prokaryotes

1. Glycerol:NAD+ oxidoreductase, EC 1.1.1.-, 1.1.1.1, 1.1.1.21
   NAD + Glycerol <-> NADH + H+ + D-Glyceraldehyde  (cytosol)
   Genes: DDD_RS15250 and DDD_RS15610
2. D-Glyceraldehyde:NAD+ oxidoreductase, EC 1.2.1.3
   H2O + NAD + D-Glyceraldehyde -> NADH + 2 H+ + Glycerate  (cytosol)
   Genes: DDD_RS15020 and DDD_RS13810
Subsystem: Glycerolipid metabolism

1. 2-Oxoglutarate dehydrogenase complex, EC 1.2.1.M9, 1.2.4.2, 1.8.1.4
   NAD + CoA + 2-Oxoglutarate <-> NADH + CO2 + Succinyl-CoA  (cytosol)
   Genes: DDD_RS08160 or DDD_RS16905 or DDD_RS08165
Subsystem: superpathway of cytosolic glycolysis (plants), pyruvate dehydrogenase and TCA cycle

1. potassium transport out via proton antiport, EC 2.A.37.-.-
   H+ [extracellular space] + K+ [cytosol] <-> H+ [cytosol] + K+ [extracellular space]
   Genes: DDD_RS11915 or DDD_RS08775 or DDD_RS08770
Subsystem: Channel-type facilitator

1. adenylate kinase (Inorganic triphosphate)
   AMP + Triphosphate <-> ADP + PPi  (cytosol)
   Genes: DDD_RS09605
Subsystem: Nucleotide Metabolism

1. 4-Nitrophenyl phosphate phosphohydrolase, EC 3.1.3.1, 3.1.3.2, 3.1.3.41
   H2O + 4-Nitrophenyl phosphate -> Phosphate + PNP  (cytosol)
   Genes: DDD_RS01270
Subsystem: Aminobenzoate degradation

1. (S)-dihydroorotate:quinone oxidoreductase, EC 1.3.3.1, 1.3.5.2
   S-Dihydroorotate + Ubiquinone-8 -> Orotate + Ubiquinol-8  (cytosol)
   Genes: DDD_RS10305
Subsystem: superpathway of histidine, purine, and pyrimidine biosynthesis

1. ATP:Sedoheptulose 7-phosphate 1-phosphotransferase, EC 2.7.1.11
   ATP + Sedoheptulose7-phosphate <-> ADP + H+ + Sedoheptulose 1,7-bisphosphate  (cytosol)
   Genes: DDD_RS16160
Subsystem: sedoheptulose bisphosphate bypass

1. fatty-acid--CoA ligase (octadecenoate)
   ATP + CoA + octadecenoate -> PPi + AMP + Octadecenoyl-CoA  (cytosol)
   Genes: DDD_RS00765 and DDD_RS00780 and DDD_RS00750 and DDD_RS00740 and DDD_RS14315 and DDD_RS00795 and DDD_RS00770 and DDD_RS00755 and DDD_RS00760 and DDD_RS00785 and DDD_RS17175
Subsystem: Fatty acid activation

1. 4-Hydroxybenzaldehyde:NADP+ oxidoreductase, EC 1.2.1.7
   H2O + NADP + p-Hydroxybenzaldehyde -> NADPH + 2 H+ + 4-Hydroxybenzoate  (cytosol)
Subsystem: Toluene degradation

1. L-Aspartate-4-semialdehyde hydro-lyase (adding pyruvate and cyclizing), EC 4.2.1.52
   Pyruvate + L-Aspartate4-semialdehyde -> 2 H2O + H+ + Dihydrodipicolinate  (cytosol)
Subsystem: L-lysine biosynthesis I

1. Fatty acid biosynthesis (n-C18:0)
   16 NADPH + 15 H+ + Acetoacetyl-ACP + 7 Malonyl-acyl-carrierprotein- -> 8 H2O + 16 NADP + 7 CO2 + 7 ACP + Octadecanoyl-ACP  (cytosol)
Subsystem: Fatty acid synthesis

1. heptosyltransferase I (LPS core synthesis), EC 2.4.-.-
   3 H+ + kdo2-lipid a + ADP-L-glycero-D-manno-heptose -> ADP + heptosyl-kdo2-lipidA  (cytosol)
2. heptosyltransferase II (LPS core synthesis), EC 2.-.-.-
   ADP-L-glycero-D-manno-heptose + heptosyl-kdo2-lipidA -> ADP + heptosyl-heptosyl-kdo2-lipidA  (cytosol)
Subsystem: Lipid A-core biosynthesis (E. coli K-12)

1. UDPglucose:D-glucose-6-phosphate 1-alpha-D-glucosyltransferase, EC 2.4.1.15
   UDP + Trehalose 6-phosphate -> UDP-glucose + D-glucose-6-phosphate  (cytosol)
Subsystem: trehalose biosynthesis I

1. diaminopimelate dehydrogenase
   NADPH + NH3 + 2 H+ + tetrahydrodipicolinate -> NADP + meso-2,6-Diaminopimelate  (cytosol)
Subsystem: Threonine and Lysine Metabolism

1. b-ketoacyl synthetase (n-C14:0)
   12 NADPH + Acetyl-CoA + 17 H+ + 6 Malonyl-CoA -> 5 H2O + 12 NADP + 7 CoA + 6 CO2 + Myristic acid  (cytosol)
Subsystem: Lipids

1. trans-hexaprenyltranstransferase, EC 2.5.1.-, 2.5.1.30
   Isopentenyldiphosphate + all-trans-Hexaprenyl diphosphate -> PPi + H+ + all-trans-Heptaprenyl diphosphate  (cytosol)
Subsystem: Teichoic acid biosynthesis

1. glycinamide ribonucleotide transformylase, EC 2.1.2.-
   ATP + Formate + GAR -> ADP + Phosphate + H+ + N-Formyl-GAR  (cytosol)
Subsystem: superpathway of purine nucleotides de novo biosynthesis II

1. calcium transport in/out via proton antiporter, EC 2.A.19.-.-
   Ca2+ [extracellular space] + H+ [cytosol] -> Ca2+ [cytosol] + H+ [extracellular space]
Subsystem: Transport, extracellular